KB18 (AGStecher/OMM12-Resource): beta-1,4-D-mannosyl-N-acetyl-D-glucosamine degradation
Organism: Acutalibacter muris
3 reactions and 2 genes.

- D-mannose-6-phosphate <-> D-fructose-6-phosphate in the cytosol. D-mannose-6-phosphate aldose-ketose-isomerase (EC 5.3.1.8), encoded by QQR28819_1.
- D-mannose-6-phosphate <-> D-Mannose1-phosphate in the cytosol. D-Mannose 6-phosphate 1,6-phosphomutase (EC 5.4.2.8, 2.7.5.7), encoded by QQR28532_1.
- D-mannose-6-phosphate <-> 6-O-phosphonato-beta-D-fructofuranose in the cytosol. D-mannose-6-phosphate aldose-ketose-isomerase (EC 5.3.1.8), encoded by QQR28819_1.